Pathway: Biosynthesis of nucleotide sugars - Candidatus Sumerlaea chitinivorans
KEGG pathway schv01250
Organism: Candidatus Sumerlaea chitinivorans (Prokaryotes > Bacteria > Bacteria incertae sedis > Sumerlaea)
Derived from the reference map by orthology, which does not show that the pathway is active here.
Class: Pathway map

[dTDP-L-Rha biosynthesis, Glc-1P => dTDP-L-Rha (module M00793, complete in this genome)]
Step 1: D-Glucose 1-phosphate => dTDP-glucose. dTTP + D-Glucose 1-phosphate <=> Diphosphate + dTDP-glucose (R02328, EC 2.7.7.24). Catalysed by glucose-1-phosphate thymidylyltransferase: BRCON_0819, BRCON_1969.
Step 2: dTDP-glucose => dTDP-4-oxo-6-deoxy-D-glucose. dTDP-glucose <=> dTDP-4-oxo-6-deoxy-D-glucose + H2O (R06513, EC 4.2.1.46). Catalysed by dTDP-glucose 4,6-dehydratase: BRCON_1262, BRCON_1930.
Step 3: dTDP-4-oxo-6-deoxy-D-glucose <=> dTDP-4-dehydro-beta-L-rhamnose (R06514, EC 5.1.3.13). Catalysed by dTDP-4-dehydrorhamnose 3,5-epimerase: BRCON_1351.
Step 4: dTDP-4-dehydro-beta-L-rhamnose => dTDP-L-rhamnose. dTDP-L-rhamnose + NADP+ <=> dTDP-4-dehydro-beta-L-rhamnose + NADPH + H+ (R02777, EC 1.1.1.133). Catalysed by dTDP-4-dehydrorhamnose reductase: BRCON_0802, BRCON_2423.

[UDP-Gal biosynthesis, Gal => UDP-Gal (module M00554, complete in this genome)]
Step 1: alpha-D-Galactose => alpha-D-Galactose 1-phosphate. ATP + alpha-D-Galactose <=> ADP + alpha-D-Galactose 1-phosphate (R01092, EC 2.7.1.6). Catalysed by galactokinase: BRCON_2596, BRCON_2813.
Step 2: alpha-D-Galactose 1-phosphate => UDP-alpha-D-galactose. UDP-glucose + alpha-D-Galactose 1-phosphate <=> D-Glucose 1-phosphate + UDP-alpha-D-galactose (R00955, EC 2.7.7.12). Catalysed by UDPglucose--hexose-1-phosphate uridylyltransferase: BRCON_1038, BRCON_1324, BRCON_2812.

[UDP-Galf biosynthesis, UDP-Glc => UDP-Galf (module M01004, complete in this genome)]
Step 1: UDP-glucose <=> UDP-alpha-D-galactose (R00291, EC 5.1.3.2). Catalysed by UDP-glucose 4-epimerase: BRCON_0439, BRCON_0521, BRCON_2602.
Step 2: UDP-alpha-D-galactose <=> UDP-alpha-D-galactofuranose (R00505, EC 5.4.99.9). Catalysed by UDP-galactopyranose mutase: BRCON_0663.

[UDP-MurNAc biosynthesis, Fru-6P => UDP-MurNAc (module M00995, partly present)]
Step 1: D-Fructose 6-phosphate => D-Glucosamine 6-phosphate. L-Glutamine + D-Fructose 6-phosphate <=> L-Glutamate + D-Glucosamine 6-phosphate (R00768, EC 2.6.1.16). Catalysed by glutamine---fructose-6-phosphate transaminase (isomerizing): BRCON_1789.
Step 2: D-Glucosamine 6-phosphate => alpha-D-Glucosamine 1-phosphate. Reaction R02060. No gene is listed for this step.
Step 3: alpha-D-Glucosamine 1-phosphate => N-Acetyl-alpha-D-glucosamine 1-phosphate. Acetyl-CoA + alpha-D-Glucosamine 1-phosphate <=> CoA + N-Acetyl-alpha-D-glucosamine 1-phosphate (R05332, EC 2.3.1.157). Catalysed by bifunctional UDP-N-acetylglucosamine pyrophosphorylase / glucosamine-1-phosphate N-acetyltransferase: BRCON_2126.
Step 4: N-Acetyl-alpha-D-glucosamine 1-phosphate => UDP-N-acetyl-alpha-D-glucosamine. UTP + N-Acetyl-alpha-D-glucosamine 1-phosphate <=> Diphosphate + UDP-N-acetyl-alpha-D-glucosamine (R00416, EC 2.7.7.23). Catalysed by bifunctional UDP-N-acetylglucosamine pyrophosphorylase / glucosamine-1-phosphate N-acetyltransferase: BRCON_2126.
Step 5: UDP-N-acetyl-alpha-D-glucosamine => UDP-N-acetyl-3-(1-carboxyvinyl)-D-glucosamine. Phosphoenolpyruvate + UDP-N-acetyl-alpha-D-glucosamine <=> UDP-N-acetyl-3-(1-carboxyvinyl)-D-glucosamine + Orthophosphate (R00660, EC 2.5.1.7). Catalysed by UDP-N-acetylglucosamine 1-carboxyvinyltransferase: BRCON_0843.
Step 6: UDP-N-acetyl-3-(1-carboxyvinyl)-D-glucosamine => UDP-N-acetylmuramate. UDP-N-acetylmuramate + NAD+ <=> UDP-N-acetyl-3-(1-carboxyvinyl)-D-glucosamine + NADH + H+ (R03191, EC 1.3.1.98). Catalysed by UDP-N-acetylmuramate dehydrogenase: BRCON_1498. Alternatively: UDP-N-acetylmuramate + NADP+ <=> UDP-N-acetyl-3-(1-carboxyvinyl)-D-glucosamine + NADPH + H+ (R03192, EC 1.3.1.98). Catalysed by UDP-N-acetylmuramate dehydrogenase: BRCON_1498.

[ADP-LDmanHep biosynthesis, sedoheptulose-7P => ADP-LDmanHep (module M00064, partly present)]
Step 1: Sedoheptulose 7-phosphate <=> D-glycero-beta-D-manno-Heptose 7-phosphate (R05645, EC 5.3.1.28). Catalysed by D-sedoheptulose 7-phosphate isomerase: BRCON_2738.
Step 2: D-glycero-beta-D-manno-Heptose 7-phosphate => D-glycero-beta-D-manno-Heptose 1,7-bisphosphate. ATP + D-glycero-beta-D-manno-Heptose 7-phosphate <=> ADP + D-glycero-beta-D-manno-Heptose 1,7-bisphosphate (R05646, EC 2.7.1.167). Catalysed by D-beta-D-heptose 7-phosphate kinase / D-beta-D-heptose 1-phosphate adenosyltransferase: BRCON_1443.
Step 3: D-glycero-beta-D-manno-Heptose 1,7-bisphosphate => D-glycero-beta-D-manno-Heptose 1-phosphate. D-glycero-beta-D-manno-Heptose 1,7-bisphosphate + H2O <=> D-glycero-beta-D-manno-Heptose 1-phosphate + Orthophosphate (R05647, EC 3.1.3.82). Catalysed by D-glycero-D-manno-heptose 1,7-bisphosphate phosphatase: BRCON_0038.
Step 4: D-glycero-beta-D-manno-Heptose 1-phosphate => ADP-D-glycero-beta-D-manno-heptose. ATP + D-glycero-beta-D-manno-Heptose 1-phosphate <=> Diphosphate + ADP-D-glycero-beta-D-manno-heptose (R05644, EC 2.7.7.70). Catalysed by D-beta-D-heptose 7-phosphate kinase / D-beta-D-heptose 1-phosphate adenosyltransferase: BRCON_1443; D-glycero-beta-D-manno-heptose 1-phosphate adenylyltransferase: BRCON_0039, BRCON_1254.
Step 5: ADP-D-glycero-beta-D-manno-heptose => ADP-L-glycero-beta-D-manno-heptose. Reaction R05176. No gene is listed for this step.

[CMP-KDO biosynthesis, ribulose-5P => CMP-KDO (module M00063, partly present)]
Step 1: D-Ribulose 5-phosphate => D-Arabinose 5-phosphate. D-Arabinose 5-phosphate <=> D-Ribulose 5-phosphate (R01530, EC 5.3.1.13). Catalysed by arabinose-5-phosphate isomerase: BRCON_0213.
Step 2: D-Arabinose 5-phosphate => 3-Deoxy-D-manno-octulosonate 8-phosphate. 3-Deoxy-D-manno-octulosonate 8-phosphate + Orthophosphate <=> Phosphoenolpyruvate + D-Arabinose 5-phosphate + H2O (R03254, EC 2.5.1.55). Catalysed by 2-dehydro-3-deoxyphosphooctonate aldolase (KDO 8-P synthase): BRCON_1494.
Step 3: 3-Deoxy-D-manno-octulosonate 8-phosphate => 3-Deoxy-D-manno-octulosonate. Reaction R03350. No gene is listed for this step.
Step 4: 3-Deoxy-D-manno-octulosonate => CMP-3-deoxy-D-manno-octulosonate. CTP + 3-Deoxy-D-manno-octulosonate <=> Diphosphate + CMP-3-deoxy-D-manno-octulosonate (R03351, EC 2.7.7.38). Catalysed by 3-deoxy-manno-octulosonate cytidylyltransferase (CMP-KDO synthetase): BRCON_2710.

[UDP-GalNAcA biosynthesis, UDP-GlcNAc => UDP-GalNAcA (module M01036, partly present)]
Step 1: UDP-N-acetyl-alpha-D-glucosamine => UDP-N-acetyl-2-amino-2-deoxy-D-glucuronate. UDP-N-acetyl-alpha-D-glucosamine + 2 NAD+ + H2O <=> UDP-N-acetyl-2-amino-2-deoxy-D-glucuronate + 2 NADH + 2 H+ (R00421, EC 1.1.1.136). Catalysed by UDP-N-acetyl-D-glucosamine dehydrogenase: BRCON_0784.
Step 2: UDP-N-acetyl-2-amino-2-deoxy-D-glucuronate <=> UDP-N-acetyl-D-galactosaminuronic acid (R08706, EC 5.1.3.45). Catalysed by UDP-N-acetylglucosamine/UDP-N-acetyl-alpha-D-glucosaminouronate 4-epimerase: BRCON_0491.
Step 3: From the substrate of step 1: UDP-N-acetyl-alpha-D-glucosamine <=> UDP-N-acetyl-D-galactosamine (R00418, EC 5.1.3.7). Catalysed by UDP-N-acetylglucosamine/UDP-N-acetyl-alpha-D-glucosaminouronate 4-epimerase: BRCON_0491.
Step 4: UDP-N-acetyl-D-galactosamine => UDP-N-acetyl-D-galactosaminuronic acid. Reaction R06894. No gene is listed for this step.

[GDP-D-Rha4N biosynthesis, Fru-6P => GDP-D-Rha4N (module M01006, partly present)]
Step 1: D-Fructose 6-phosphate <=> D-Mannose 6-phosphate. Reaction R00772. No gene is listed for this step.
Step 2: D-Mannose 6-phosphate <=> D-Mannose 1-phosphate (R01818, EC 5.4.2.8). Catalysed by phosphomannomutase: BRCON_2665.
Step 3: D-Mannose 1-phosphate => GDP-mannose. GTP + D-Mannose 1-phosphate <=> Diphosphate + GDP-mannose (R00885, EC 2.7.7.13). Catalysed by mannose-1-phosphate guanylyltransferase: BRCON_2013.
Step 4: GDP-mannose => GDP-4-dehydro-6-deoxy-D-mannose. GDP-mannose <=> GDP-4-dehydro-6-deoxy-D-mannose + H2O (R00888, EC 4.2.1.47). Catalysed by GDPmannose 4,6-dehydratase: BRCON_1599.
Step 5: GDP-4-dehydro-6-deoxy-D-mannose => GDP-4-amino-4,6-dideoxy-alpha-D-mannose. Reaction R10460. No gene is listed for this step.

[UDP-Glc biosynthesis, Glc => UDP-Glc (module M00549, partly present)]
Step 1: alpha-D-Glucose => alpha-D-Glucose 6-phosphate. ATP + alpha-D-Glucose <=> ADP + alpha-D-Glucose 6-phosphate (R01786, EC 2.7.1.2). Catalysed by glucokinase: BRCON_2683.
Step 2: alpha-D-Glucose 6-phosphate => D-Glucose 1-phosphate. D-Glucose 1-phosphate <=> alpha-D-Glucose 6-phosphate (R00959, EC 5.4.2.2). Catalysed by phosphoglucomutase: BRCON_0068.
Step 3: D-Glucose 1-phosphate => UDP-glucose. Reaction R00289. No gene is listed for this step.

[GDP-DDmanHep biosynthesis, sedoheptulose-7P => GDP-DDmanHep (module M01028, partly present)]
Step 1: Sedoheptulose 7-phosphate <=> D-glycero-alpha-D-manno-Heptose 7-phosphate (R09769, EC 5.3.1.28). Catalysed by D-sedoheptulose 7-phosphate isomerase: BRCON_2738.
Step 2: D-glycero-alpha-D-manno-Heptose 7-phosphate => D-glycero-alpha-D-manno-Heptose 1,7-bisphosphate. Reaction R09770. No gene is listed for this step.
Step 3: D-glycero-alpha-D-manno-Heptose 1,7-bisphosphate => D-glycero-alpha-D-manno-Heptose 1-phosphate. D-glycero-alpha-D-manno-Heptose 1,7-bisphosphate + H2O <=> D-glycero-alpha-D-manno-Heptose 1-phosphate + Orthophosphate (R09771, EC 3.1.3.83). Catalysed by D-glycero-D-manno-heptose 1,7-bisphosphate phosphatase: BRCON_0038.
Step 4: D-glycero-alpha-D-manno-Heptose 1-phosphate => GDP-D-glycero-alpha-D-manno-heptose. Reaction R09772. No gene is listed for this step.

[Further reactions]
CDP-3,6-dideoxy-D-glucose <=> CDP-3,6-dideoxy-D-mannose (R04266, EC 5.1.3.10). Catalysed by CDP-paratose 2-epimerase: BRCON_1881.
UDP-N-acetyl-2-amino-2-deoxy-D-glucuronate => UDP-2-acetamido-2-deoxy-alpha-D-ribo-hex-3-uluronate. UDP-N-acetyl-2-amino-2-deoxy-D-glucuronate + NAD+ <=> UDP-2-acetamido-2-deoxy-alpha-D-ribo-hex-3-uluronate + NADH + H+ (R10140, EC 1.1.1.335). Catalysed by UDP-N-acetyl-2-amino-2-deoxyglucuronate dehydrogenase: BRCON_0933.
1,6-Anhydro-N-acetyl-beta-muramate => N-Acetylmuramic acid 6-phosphate. ATP + 1,6-Anhydro-N-acetyl-beta-muramate + H2O <=> ADP + N-Acetylmuramic acid 6-phosphate (R12755, EC 2.7.1.170). Catalysed by anhydro-N-acetylmuramic acid kinase: BRCON_0371.
UDP-glucose => UDP-glucuronate. UDP-glucose + H2O + 2 NAD+ <=> UDP-glucuronate + 2 NADH + 2 H+ (R00286, EC 1.1.1.22). Catalysed by UDPglucose 6-dehydrogenase: BRCON_1852.
UDP-N-acetyl-alpha-D-glucosamine <=> UDP-N-acetyl-D-mannosamine (R00420, EC 5.1.3.14). Catalysed by UDP-N-acetylglucosamine 2-epimerase (non-hydrolysing): BRCON_1120.
D-Glucose 1-phosphate => ADP-glucose. ATP + D-Glucose 1-phosphate <=> Diphosphate + ADP-glucose (R00948, EC 2.7.7.27). Catalysed by glucose-1-phosphate adenylyltransferase: BRCON_0255, BRCON_0458, BRCON_1687.
GDP-mannose => GDP-D-mannuronate. GDP-mannose + H2O + 2 NAD+ <=> GDP-D-mannuronate + 2 NADH + 2 H+ (R00880, EC 1.1.1.132). Catalysed by GDP-mannose 6-dehydrogenase: BRCON_1950.
dTDP-6-deoxy-beta-L-talose <=> dTDP-L-rhamnose (R10279, EC 5.1.3.25). Catalysed by dTDP-L-rhamnose 4-epimerase: BRCON_1375.
alpha-D-Glucose 6-phosphate <=> D-Fructose 6-phosphate (R13199, EC 5.3.1.9). Catalysed by transaldolase / glucose-6-phosphate isomerase: BRCON_1022.
D-Fructose => D-Fructose 6-phosphate. ATP + D-Fructose <=> ADP + D-Fructose 6-phosphate (R00760, EC 2.7.1.4). Catalysed by fructokinase: BRCON_1824.

[Modules complete in this genome]
UDP-Gal biosynthesis, Gal => UDP-Gal (M00554)
dTDP-L-Rha biosynthesis, Glc-1P => dTDP-L-Rha (M00793)
UDP-Galf biosynthesis, UDP-Glc => UDP-Galf (M01004)
